One subsystem of Genome-scale model of Yarrowia lipolytica W29 (yhong075-sketch/iyali26_gem), a genome-scale metabolic model of Yarrowia lipolytica: 28 reactions.

1. ergosterol transport
   ergosterol [cytoplasm] <=> ergosterol [lipid particle]

2. H+ diffusion
   H+_p+1 [cytoplasm] <=> H+_p+1 [lipid particle]

3. coenzyme A: cytoplasm to LP
   CoA [cytoplasm] <=> CoA [lipid particle]

4. hexadecanoate (n-C16:0) transport, cytoplasm-lipid particle
   palmitate [cytoplasm] <=> palmitate [lipid particle]

5. hexadecenoate (n-C16:1) transport, cytoplasm-lipid particle
   palmitoleate [cytoplasm] <=> palmitoleate [lipid particle]

6. octadecanoate (n-C18:0) transport, cytoplasm-lipid particle
   stearate [cytoplasm] <=> stearate [lipid particle]

7. octadecenoate (n-C18:1) transport, cytoplasm-lipid particle
   oleate [cytoplasm] <=> oleate [lipid particle]

8. lauroyl-CoA transport, cytoplasm-lipid particle
   lauroyl-CoA [cytoplasm] <=> lauroyl-CoA [lipid particle]

9. myristoyl-CoA transport, cytoplasm-lipid particle
   myristoyl-CoA [cytoplasm] <=> myristoyl-CoA [lipid particle]

10. palmitoyl-CoA transport, cytoplasm-lipid particle
   palmitoyl-CoA [cytoplasm] <=> palmitoyl-CoA [lipid particle]

11. palmitoleoyl-CoA transport, cytoplasm-lipid particle
   palmitoleoyl-CoA [cytoplasm] <=> palmitoleoyl-CoA [lipid particle]

12. stearoyl-CoA transport, cytoplasm-lipid particle, EC 3.6.3.47
   stearoyl-CoA [cytoplasm] <=> stearoyl-CoA [lipid particle]

13. oleoyl-CoA transport, cytoplasm-lipid particle
   oleoyl-CoA [cytoplasm] <=> oleoyl-CoA [lipid particle]

14. glycerol 3-phosphate transport, cytoplasm-lipid particle
   glycerol 3-phosphate [cytoplasm] <=> glycerol 3-phosphate [lipid particle]

15. dihydroxyacetone phosphate transport, cytoplasm-lipid particle
   dihydroxyacetone phosphate [cytoplasm] <=> dihydroxyacetone phosphate [lipid particle]

16. NADPH transport, cytoplasm-lipid particle
   NADPH [cytoplasm] <=> NADPH [lipid particle]

17. NADP(+) transport, cytoplasm-lipid particle
   NADP(+)_C21H28N7O17P3 [cytoplasm] <=> NADP(+)_C21H28N7O17P3 [lipid particle]

18. ATP transport, cytoplasm-lipid particle
   ATP [cytoplasm] <=> ATP [lipid particle]

19. AMP transport, cytoplasm-lipid particle
   AMP [cytoplasm] <=> AMP [lipid particle]

20. diphosphate transport, cytoplasm-lipid particle
   diphosphate [cytoplasm] <=> diphosphate [lipid particle]

21. H2O transport, cytoplasm-lipid particle
   H2O [cytoplasm] <=> H2O [lipid particle]

22. glycerol transport, lipid particle-cytoplasm
   glycerol [lipid particle] <=> glycerol [cytoplasm]

23. docosanoyl-CoA transport, lipid particle-cytoplasm
   docosanoyl-CoA [lipid particle] <=> docosanoyl-CoA [cytoplasm]

24. tetracosanoyl-CoA transport, lipid particle-cytoplasm
   tetracosanoyl-CoA [lipid particle] <=> tetracosanoyl-CoA [cytoplasm]

25. hexacosanoyl-CoA transport, lipid particle-cytoplasm
   hexacosanoyl-CoA [lipid particle] <=> hexacosanoyl-CoA [cytoplasm]

26. diglyceride transport, cytoplasm-lipid particle
   diglyceride [cytoplasm] <=> diglyceride [lipid particle]

27. linoleoyl-CoA transport, cytoplasm-lipid particle
   linoleoyl-CoA [cytoplasm] <=> linoleoyl-CoA [lipid particle]

28. octadecenoate (n-C18:1) transport
   linoleate [cytoplasm] <=> linoleate [lipid particle]

Subsystem: Transport, lipid particle